272563.120 (emmamglass/PATHGENN): D-Arginine and D-ornithine metabolism
Organism: Clostridioides difficile 630
4 reactions and 4 genes.
The model file names no subsystems; reactions are grouped by the subsystem or pathway that their identifiers have in BiGG, VMH, KEGG or MetaCyc, so a group may be only a fragment of its pathway.
Gene identifiers with a prefix, such as cdf:CD630_04480, appear to be sequence matches in KEGG and can belong to other species.

- Ornithine ⇌ D-Ornithine in the cytosol. Ornithine Racemase (EC 5.1.1.10, 5.1.1.12, 5.1.1.9), encoded by cdf:CD630_04480.
- D-Ornithine ⇌ 2,4-Diaminopentanoate in the cytosol. D-Ornithine 4,5-aminomutase (EC 5.4.3.5), encoded by cdf:CD630_04460 or cdf:CD630_04450.
- 2,4-Diaminopentanoate + H2O + NADP ⇌ 2-Amino-4-oxopentanoate + NADPH + NH3 + H+ in the cytosol. D-Threo-2,4-Diaminopentanoate:Nadp+ Oxidoreductase(Deaminating) (EC 1.4.1.12), encoded by cdf:CD630_04420.
- H2O + NAD + 2,4-Diaminopentanoate ⇌ NADH + NH3 + H+ + 2-Amino-4-oxopentanoate in the cytosol. D-threo-2,4-diaminopentanoate:NAD+ oxidoreductase (deaminating) (EC 1.4.1.12), encoded by cdf:CD630_04420.